Threonine and Lysine Metabolism in Bacillus subtilis subsp. subtilis str. 168
Subsystem of acl1_transposed_filled_constrained (YahyaFarooqi/AntiGEM), a genome-scale metabolic model of Bacillus subtilis subsp. subtilis str. 168. It holds 9 reactions and 11 genes.
The model file names no subsystems; reactions are grouped by the subsystem or pathway that their identifiers have in BiGG, VMH, KEGG or MetaCyc, so a group may be only a fragment of its pathway.

1. Diaminopimelate decarboxylase, EC 4.1.1.20
   CO2 + L-Lysine -> Meso-2,6-Diaminoheptanedioate + H+  (cytosol)
   Genes: lysA

2. Diaminopimelate epimerase, EC 5.1.1.7
   LL-2,6-Diaminoheptanedioate -> Meso-2,6-Diaminoheptanedioate  (cytosol)
   Genes: dapF Closed in the default model.

3. Threonine synthase, EC 4.2.3.1
   Phosphate + L-Threonine -> H2O + O-Phospho-L-homoserine  (cytosol)
   Genes: thrC

4. Homoserine kinase, EC 2.7.1.39
   ADP + H+ + O-Phospho-L-homoserine -> ATP + L-Homoserine  (cytosol)
   Genes: thrB

5. Homoserine dehydrogenase (NADPH), EC 1.1.1.3
   L-Homoserine + NADP+ -> L-Aspartate 4-semialdehyde + H+ + NADPH  (cytosol)
   Genes: hom

6. Aspartate-semialdehyde dehydrogenase, EC 1.2.1.11
   L-Aspartate 4-semialdehyde + NADP+ + Phosphate -> 4-Phospho-L-aspartate + H+ + NADPH  (cytosol)
   Genes: asd

7. Aspartate kinase, EC 2.7.2.4
   4-Phospho-L-aspartate + ADP -> L-Aspartate + ATP  (cytosol)
   Genes: dapG or lysCA or thrD

8. Dihydrodipicolinate synthase
   L-Aspartate 4-semialdehyde + Pyruvate -> 2,3-Dihydrodipicolinate + 2 H2O + H+  (cytosol)
   Genes: dapA Closed in the default model.

9. Dihydrodipicolinate reductase (NADPH), EC 1.3.1.26
   2,3-Dihydrodipicolinate + H+ + NADPH -> NADP+ + 2,3,4,5-Tetrahydrodipicolinate  (cytosol)
   Genes: dapB Closed in the default model.